One subsystem of Generated by homology with MetaCyc database (JunGeng/Microbiota-D3), a genome-scale metabolic model of Segatella copri DSM 18205: 4 reactions and 3 genes.

1. dihydroorotase;dihydrooratase, EC 3.5.2.3
   (S)-dihydroorotate + H2O <-> N-carbamoyl-L-aspartate + H+  (system)
   Genes: carB [WP_006847425.1] or carB [WP_040553206.1]

2. aspartate carbamoyltransferase;aspartate transcarbamylase, EC 2.1.3.2
   carbamoyl phosphate + L-aspartate <-> N-carbamoyl-L-aspartate + H+ + phosphate  (system)
   Genes: pyrI [WP_006846976.1] or carB [WP_006847425.1] or carB [WP_040553206.1]

3. carbamoyl phosphate synthase;carbamoyl-phosphate synthetase;carbamoyl phosphate synthetase;glutamine-dependent carbamoyl-phosphate synthase;carbamoyl-phosphate synthase (glutamine-hydrolysing), EC 6.3.5.5
   2 ATP + L-glutamine + hydrogencarbonate + H2O -> 2 ADP + carbamoyl phosphate + L-glutamate + 2 H+ + phosphate  (system)
   Genes: carB [WP_006847425.1] or carB [WP_040553206.1]

4. orotate phosphoribosyltransferase, EC 2.4.2.10
   orotidine 5'-phosphate + diphosphate <-> orotate + 5-phospho-alpha-D-ribose 1-diphosphate  (system)
   Genes: pyrE [WP_006848066.1]

Genes: carB, pyrI, pyrE

Subsystem: UMP biosynthesis I